One subsystem of blankName (saracardoso/Metabolic_Models), a genome-scale metabolic model of Homo sapiens: 37 reactions and 37 genes.

- 1-pyrroline-5-carboxylate + 2 H2O + NAD+ => glutamate + H+ + NADH in the mitochondria. MAR03822 (EC 1.5.1.12), encoded by ALDH4A1. Closed in the default model.
- AKG + 2 H+ + NADH + NH3 <=> glutamate + H2O + NAD+ in the mitochondria. MAR03802 (EC 1.4.1.3), encoded by GLUD1 or GLUD2. PMID 11254391, 3377777.
- AKG + 2 H+ + NADPH + NH3 <=> glutamate + H2O + NADP+ in the mitochondria. MAR03804 (EC 1.4.1.3), encoded by GLUD1 or GLUD2. PMID 11254391, 3377777.
- AKG + aspartate <=> glutamate + OAA in the mitochondria. MAR03827 (EC 2.6.1.1), encoded by GOT2. PMID 3207426, 7499788, 7719646.
- AKG + alanine <=> glutamate + pyruvate in the mitochondria. MAR04109 (EC 2.6.1.2), encoded by GPT2. PMID 15663181, 2088925, 454616.
- 4-aminobutyrate + AKG <=> glutamate + succinate semialdehyde in the mitochondria. MAR04693 (EC 2.6.1.19), encoded by ABAT.
- H2O + NADP+ + succinate semialdehyde => 2 H+ + NADPH + succinate in the mitochondria. MAR04287 (EC 1.2.1.16), encoded by LDHA. PMID 4066712, 7814412.
- H2O + NAD+ + succinate semialdehyde => 2 H+ + NADH + succinate in the mitochondria. MAR04285 (EC 1.2.1.24, 1.2.1.16), encoded by ALDH5A1 or KIAA0319. PMID 3190233, 656447, 7616245, 7814412.
- H+ + NADH + succinate semialdehyde => NAD+ + 4-Hydroxy-Butyrate in the mitochondria. Formation of 4-Hydroxy-Butyrate (EC 2.3.1.9), no gene assigned. PMID 9553943, 3126356.
- glutamine + pyruvate => 2-oxoglutaramate + alanine in the mitochondria. MAR04197 (EC 2.6.1.15, 2.6.1.63), encoded by AADAT or KYAT3. PMID 12850267, 1296212, 3003500, 4762917, 4797019, 4822504, 5059882.
- 2-oxoglutaramate + H2O => AKG + H+ + NH3 in the mitochondria. MAR04115 (EC 3.5.1.3), encoded by NIT2. PMID 3003502, 319948, 4436326, 5114531, 894284.
- 3-sulfinoalanine + AKG + H+ => 3-sulfinylpyruvic acid + glutamate in the mitochondria. MAR03865 (EC 2.6.1.1, 2.6.1.7), encoded by GOT2.
- AKG + tyrosine => 4-hydroxyphenylpyruvate + glutamate in the mitochondria. MAR06780 (EC 2.6.1.5, 2.6.1.57, 2.6.1.1), encoded by GOT2 or TAT.
- asparagine + H2O => aspartate + H+ + NH3 in the mitochondria. MAR03862 (EC 3.4.19.5), encoded by ASRGL1 or ASPG. Closed in the default model.
- acetyl-CoA + aspartate => CoA + H+ + N-acetyl-L-aspartate in the mitochondria. MAR08626, encoded by ASPNAT. Closed in the default model.
- GSSG + H+ + NADPH => 2 GSH + NADP+ in the mitochondria. MAR03870 (EC 1.8.1.7), encoded by GSR. PMID 10708558, 10781871, 1154381, 12821209, 237922, 3003504, 31912, 4380255, 6170346, 8981046, 9621574.
- 2 ATP + CO2 + H2O + NH3 => 2 ADP + carbamoyl-phosphate + 2 H+ + Pi in the mitochondria. MAR03873 (EC 6.3.4.16), encoded by CPS1. PMID 15897806, 175068, 2893372, 3886433, 4347313, 7248316. Closed in the default model.
- 2 ATP + HCO3- + NH3 => 2 ADP + carbamoyl-phosphate + H+ + Pi in the mitochondria. MAR08654 (EC 6.3.4.16), encoded by CPS1. Closed in the default model.
- glutamine + H2O => glutamate + H+ + NH3 in the mitochondria. MAR03892 (EC 3.5.1.2, 3.5.1.38), encoded by GLS. PMID 11015561, 11130979, 17267261, 6704422.
- GSSG + H+ + NADPH => 2 GSH + NADP+ in the cytosol. MAR04118 (EC 1.8.1.7), encoded by GSR. PMID 10708558, 10781871, 1154381, 12821209, 237922, 3003504, 31912, 4380255, 6170346, 8981046, 9621574. Closed in the default model.
- H2O + N-acetyl-L-asparagine => acetate + asparagine in the cytosol. MAR06969 (EC 3.5.1.15), encoded by ASPA or ACY3. PMID 10837925, 8252036. Closed in the default model.
- asparagine + H2O => aspartate + H+ + NH3 in the cytosol. MAR04172 (EC 3.5.1.1, 3.5.1.38), encoded by ASRGL1 or ASPG. PMID 4311065, 4894450. Closed in the default model.
- aspartate + ATP + citrulline => AMP + argininosuccinate + H+ + PPi in the cytosol. MAR03811 (EC 6.3.4.5), encoded by ASS1. PMID 12055339, 518841, 6194510, 650761, 652976, 7776957. Closed in the default model.
- arginine + fumarate <=> argininosuccinate in the cytosol. MAR03813 (EC 4.3.2.1), encoded by ASL or CRCP. PMID 11092456, 12055339.
- AKG + aspartate <=> glutamate + OAA in the cytosol. MAR03829 (EC 2.6.1.1), encoded by GOT1 or GOT1L1. PMID 3207426, 7499788, 7719646.
- ATP + glutamate + NH3 => ADP + glutamine + Pi in the cytosol. MAR03890 (EC 6.3.1.2), encoded by GLUL or LGSN. PMID 11080211, 1356223, 14583610, 16213501, 7595668, 8838581, 9053810. Closed in the default model.
- glutamine + H2O => glutamate + H+ + NH3 in the cytosol. MAR09802 (EC 3.5.1.2, 3.5.1.38), encoded by GLS2. PMID 11015561, 11130979, 17267261, 6704422. Closed in the default model.
- AKG + alanine <=> glutamate + pyruvate in the cytosol. MAR03899 (EC 2.6.1.2), encoded by GPT. PMID 15663181, 2088925, 454616.
- glutamate + H+ => 4-aminobutyrate + CO2 in the cytosol. MAR04690 (EC 4.1.1.15), encoded by GAD1 or GAD2. Closed in the default model.
- (S)-2-aminobutanoate + AKG <=> 2-oxobutyrate + glutamate in the cytosol. MAR06970 (EC 2.6.1.2), encoded by GPT. PMID 6820415.
- glutamine + pyruvate => 2-oxoglutaramate + alanine in the cytosol. MAR04196 (EC 2.6.1.15, 2.6.1.63), encoded by KYAT1. PMID 12850267, 1296212, 3003500, 4762917, 4797019, 4822504, 5059882.
- 2-oxoglutaramate + H2O => AKG + H+ + NH3 in the cytosol. MAR04114 (EC 3.5.1.3), encoded by NIT2. PMID 3003502, 319948, 4436326, 5114531, 894284.
- aspartate + ATP + glutamine + H2O => AMP + asparagine + glutamate + H+ + PPi in the cytosol. MAR03903 (EC 6.3.5.4), encoded by ASNS. PMID 4216348.
- aspartate => fumarate + H+ + NH3 in the cytosol. MAR03831 (EC 4.3.1.1), encoded by FH.
- D-aspartate + H2O + O2 => H+ + H2O2 + NH3 + OAA in the peroxisome. MAR07641 (EC 1.4.3.1), encoded by DDO.
- D-alanine => alanine in the cytosol. MAR07642, encoded by PLPBP. Closed in the default model.
- H2O + N-acetyl-L-aspartate => acetate + aspartate in the cytosol. MAR08628 (EC 3.5.1.15), encoded by ASPA or ACY3. Closed in the default model.

Subsystem: Alanine, aspartate and glutamate metabolism